Cardiolipin Biosynthesis CL(i-14:0/20:0/a-21:0/i-24:0) (SMP0329247, PW334939)

Organism: Mus musculus
Category: Metabolite Pathway / Metabolic
Propagated by homology from PW248064

Summary
Cardiolipin (CL) is an important component of the inner mitochondrial membrane where it constitutes about 20% of the total lipid composition. It is essential for the optimal function of numerous enzymes that are involved in mitochondrial energy metabolism (Wikipedia). Cardiolipin biosynthesis occurs mainly in the mitochondria, but there also exists an alternative synthesis route for CDP-diacylglycerol that takes place in the endoplasmic reticulum. This second route may supplement this pathway. All membrane-localized enzymes are coloured dark green in the image. First, dihydroxyacetone phosphate (or glycerone phosphate) from glycolysis is used by the cytosolic enzyme glycerol-3-phosphate dehydrogenase [NAD(+)] to synthesize sn-glycerol 3-phosphate. Second, the mitochondrial outer membrane enzyme glycerol-3-phosphate acyltransferase esterifies an acyl-group to the sn-1 position of sn-glycerol 3-phosphate to form 1-acyl-sn-glycerol 3-phosphate (lysophosphatidic acid or LPA). Third, the enzyme 1-acyl-sn-glycerol-3-phosphate acyltransferase converts LPA into phosphatidic acid (PA or 1,2-diacyl-sn-glycerol 3-phosphate) by esterifying an acyl-group to the sn-2 position of the glycerol backbone. PA is then transferred to the inner mitochondrial membrane to continue cardiolipin synthesis. Fourth, magnesium-dependent phosphatidate cytidylyltransferase catalyzes the conversion of PA into CDP-diacylglycerol. Fifth, CDP-diacylglycerol--glycerol-3-phosphate 3-phosphatidyltransferase synthesizes phosphatidylglycerophosphate (PGP). Sixth, phosphatidylglycerophosphatase and protein-tyrosine phosphatase dephosphorylates PGP to form phosphatidylglycerol (PG). Last, cardiolipin synthase catalyzes the synthesis of cardiolipin by transferring a phosphatidyl group from a second CDP-diacylglycerol to PG. It requires a divalent metal cation cofactor.

Reactions among these elements
1. Dihydroxyacetone phosphate + NADH => Glycerol 3-phosphate + NAD; catalysed by Glycerol-3-phosphate dehydrogenase [NAD(+)], cytoplasmic (Gpd1)
2. Isotetradecanoyl-CoA + Glycerol 3-phosphate => Coenzyme A + LysoPA(i-14:0/0:0); catalysed by Glycerol-3-phosphate acyltransferase

Proteins
Glycerol-3-phosphate dehydrogenase [NAD(+)], cytoplasmic (Gpd1, P13707); Glycerol-3-phosphate dehydrogenase [NAD(+)], cytoplasmic (Gpd1, Q5DTS5); 1-Acyl-sn-glycerol-3-phosphate acyltransferase epsilon (Agpat5, Q9D1E8); 1-acyl-sn-glycerol-3-phosphate acyltransferase epsilon (Agpat5, Q8CGN6); Phosphatidate cytidylyltransferase 2 (Cds2, Q99L43); Phosphatidate cytidylyltransferase 2 (Cds2, Q6NSU1); CDP-diacylglycerol--glycerol-3-phosphate 3-phosphatidyltransferase, mitochondrial (Pgs1, Q8BHF7); CDP-diacylglycerol--glycerol-3-phosphate 3-phosphatidyltransferase, mitochondrial (Pgs1, Q8R4R7); Phosphatidylglycerophosphatase and protein-tyrosine phosphatase 1 (Ptpmt1, Q66GT5); Phosphatidylglycerophosphatase and protein-tyrosine phosphatase 1 (Ptpmt1, Q9D622); Glycerol-3-phosphate acyltransferase; Cardiolipin synthase

Genes in the diagram
Gpam, Crls1

Metabolites
CDP-DG(a-21:0/i-24:0); Coenzyme A; Cytidine monophosphate; Cytidine triphosphate; Dihydroxyacetone phosphate; Eicosanoyl-CoA; Glycerol 3-phosphate; Hydrogen Ion; Isotetradecanoyl-CoA; LysoPA(i-14:0/0:0); NAD; NADH; PG(16:0/16:0); Phosphate; Pyrophosphate; Water

References
PMID 3027100, PMID 3755721, PMID 3015943, PMID 1721057, PMID 16682971, PMID 16141072